AGORA2 Lactococcus garvieae 21881: Peptide metabolism
Organism: Lactococcus garvieae 21881
19 reactions and 4 genes.
Reactions are grouped by the subsystem they have in other AGORA2 strains.

- L-alanyl-L-aspartate + Water ⇌ L-alanine + L-aspartate in the cytoplasm. Hydrolysis of L-alanyl-L-aspartate (EC 3.4.11.23), encoded by LG21881_RS0103700 or I6G86_RS04685 [WP_003134314.1] or LG21881_RS0101875.
- L-alanyl-L-glutamine + Water ⇌ L-alanine + L-glutamine in the cytoplasm. Hydrolysis of L-alanyl-L-glutamine (EC 3.4.11.23), encoded by LG21881_RS0103700 or I6G86_RS04685 [WP_003134314.1] or LG21881_RS0101875.
- L-alanyl-L-glutamate + Water ⇌ L-alanine + L-glutamate in the cytoplasm. Hydrolysis of L-alanyl-L-glutamate (EC 3.4.11.23), encoded by I6G86_RS04685 [WP_003134314.1] or LG21881_RS0103700 or LG21881_RS0101875.
- L-alanylglycine + Water ⇌ L-alanine + Glycine in the cytoplasm. Hydrolysis of L-alanylglycine (EC 3.4.11.23), encoded by I6G86_RS04685 [WP_003134314.1] or LG21881_RS0103700 or LG21881_RS0101875.
- L-alanyl-L-histidine + Water ⇌ L-alanine + L-histidine in the cytoplasm. Hydrolysis of L-alanyl-L-histidine (EC 3.4.11.23), encoded by I6G86_RS04685 [WP_003134314.1] or LG21881_RS0103700 or LG21881_RS0101875.
- L-alanyl-L-leucine + Water ⇌ L-alanine + L-leucine in the cytoplasm. Hydrolysis of L-alanyl-L-leucine (EC 3.4.11.23), encoded by I6G86_RS04685 [WP_003134314.1] or LG21881_RS0103700 or LG21881_RS0101875.
- L-alanyl-L-threonine + Water ⇌ L-alanine + L-threonine in the cytoplasm. Hydrolysis of L-alanyl-L-threonine (EC 3.4.11.23), encoded by I6G86_RS04685 [WP_003134314.1] or LG21881_RS0103700 or LG21881_RS0101875.
- Water + L-methionyl-L-alanine ⇌ L-alanine + L-methionine in the cytoplasm. Hydrolysis of L-methionyl-L-alanine (EC 3.4.11.23), encoded by LG21881_RS0103700 or I6G86_RS04685 [WP_003134314.1] or LG21881_RS0101875.
- Glycyl-L-methionine + Water ⇌ Glycine + L-methionine in the cytoplasm. Hydrolysis of Glycyl-L-methionine (EC 3.4.11.23), encoded by I6G86_RS04685 [WP_003134314.1] or LG21881_RS0103700 or LG21881_RS0101875.
- Glycyl-L-asparagine + Water ⇌ L-asparagine + Glycine in the cytoplasm. Hydrolysis of Glycyl-L-asparagine (EC 3.4.11.23), encoded by LG21881_RS0103700 or I6G86_RS04685 [WP_003134314.1] or LG21881_RS0101875.
- Glycyl-L-aspartate + Water ⇌ L-aspartate + Glycine in the cytoplasm. Hydrolysis of Glycyl-L-aspartate (EC 3.4.11.23), encoded by I6G86_RS04685 [WP_003134314.1] or LG21881_RS0103700 or LG21881_RS0101875.
- Glycyl-L-glutamine + Water ⇌ L-glutamine + Glycine in the cytoplasm. Hydrolysis of Glycyl-L-glutamine (EC 3.4.11.23), encoded by I6G86_RS04685 [WP_003134314.1] or LG21881_RS0103700 or LG21881_RS0101875.
- Glycyl-L-glutamate + Water ⇌ L-glutamate + Glycine in the cytoplasm. Hydrolysis of Glycyl-L-glutamate (EC 3.4.11.23), encoded by I6G86_RS04685 [WP_003134314.1] or LG21881_RS0103700 or LG21881_RS0101875.
- Glycylleucine + Water ⇌ Glycine + L-leucine in the cytoplasm. Hydrolysis of Glycylleucine (EC 3.4.11.2), encoded by LG21881_RS0103700 or I6G86_RS04685 [WP_003134314.1] or LG21881_RS0101875.
- Glycylphenylalanine + Water ⇌ Glycine + L-phenylalanine in the cytoplasm. Hydrolysis of Glycylphenylalanine (EC 3.4.11.2), encoded by LG21881_RS0103700 or I6G86_RS04685 [WP_003134314.1] or LG21881_RS0101875.
- Glycylproline + Water ⇌ Glycine + L-proline in the cytoplasm. Hydrolysis of Prolylglycine (EC 3.4.13.18), encoded by I6G86_RS04685 [WP_003134314.1] or LG21881_RS0103700 or LG21881_RS0101875.
- Glycyl-L-tyrosine + Water ⇌ Glycine + L-tyrosine in the cytoplasm. Hydrolysis of Glycyl-L-tyrosine (EC 3.4.11.23), encoded by LG21881_RS0103700 or I6G86_RS04685 [WP_003134314.1] or LG21881_RS0101875.
- Gly-Cys + Water → L-cysteine + Glycine in the cytoplasm. Gly-Cys aminopeptidase, encoded by LG21881_RS0103700 or I6G86_RS04685 [WP_003134314.1] or LG21881_RS0101875.
- alpha-N-Peptidyl-L-glutamine + Water ⇌ alpha-N-Peptidyl-L-glutamate + Ammonium in the cytoplasm. alpha-N-Peptidyl-L-glutamine amidohydrolase, encoded by WP_050810959.1.